One subsystem of Klebsiella pneumoniae MGH 78578 (ModelSEED/ProjectNotebooks), a genome-scale metabolic model of Klebsiella pneumoniae subsp. pneumoniae MGH 78578: 9 reactions and 11 genes.
The model file names no subsystems; reactions are grouped by the subsystem or pathway that their identifiers have in BiGG, VMH, KEGG or MetaCyc, so a group may be only a fragment of its pathway.

1. Catechol:oxygen 1,2-oxidoreductase(decyclizing), EC 1.13.11.1
   Catechol + O2 → cis,cis-Muconate + 2 H+  (cytosol)
   Genes: peg_1884

2. (S)-3-Hydroxybutanoyl-CoA:NADP+ oxidoreductase, EC 1.1.1.157
   NADP + (S)-3-Hydroxybutyryl-CoA ⇌ Acetoacetyl-CoA + H+ + NADPH  (cytosol)
   Genes: peg_2070

3. 2-Carboxy-2,5-dihydro-5-oxofuran-2-acetate lyase (decyclizing), EC 5.5.1.2
   4-Carboxymuconolactone ⇌ 3-Carboxy-cis,cis-muconate + H+  (cytosol)
   Genes: peg_1548

4. benzoate 1,2-dioxygenase, EC 1.14.12.10
   O2 + NADH + Benzoate + H+ → cis-1,2-dihydroxybenzoate + NAD  (cytosol)
   Genes: peg_1883

5. rxn03898, EC 1.14.12.10
   O2 + Benzoate + H+ + NADPH → NADP + cis-1,2-dihydroxybenzoate  (cytosol)
   Genes: peg_1883

6. Protocatechuate:oxygen 3,4-oxidoreductase (decyclizing), EC 1.13.11.3
   O2 + Protocatechuate → 3-Carboxy-cis,cis-muconate + 2 H+  (cytosol)
   Genes: peg_1961 and peg_1962

7. 4-Carboxymuconolactone carboxy-lyase, EC 4.1.1.44
   4-Carboxymuconolactone + H+ → 3-oxoadipate-enol-lactone + CO2  (cytosol)
   Genes: peg_3319 or peg_1659

8. 4-Carboxymethylbut-3-en-4-olide enol-lactonohydrolase, EC 3.1.1.24
   3-oxoadipate-enol-lactone + H2O → H+ + 3-Oxoadipate  (cytosol)
   Genes: peg_1549

9. Succinyl-CoA:3-oxoadipate CoA-transferase, EC 2.8.3.6
   Succinyl-CoA + 3-Oxoadipate ⇌ 3-Oxoadipyl-CoA + Succinate  (cytosol)
   Genes: peg_1546 and peg_1545

Genes: peg_1884, peg_2070, peg_1548, peg_1883, peg_1546, peg_1545, peg_1549, peg_1961, peg_1962, peg_3319, peg_1659

Subsystem: Benzoate degradation